One subsystem of 1496.3129.PATRIC.KEGGprot.bhi (csbl/cdifficile_diet_interactions), a genome-scale metabolic model of an organism or community that the file does not name: 3 reactions and 3 genes.
The model file names no subsystems; reactions are grouped by the subsystem or pathway that their identifiers have in BiGG, VMH, KEGG or MetaCyc, so a group may be only a fragment of its pathway.
Identifiers like mgy:MGMSRv2__3679 are KEGG genes, often of other species, which seem to stand in for this genome's matching genes.

- 5-Fluoromuconolactone + H2O ⇌ F- + 2 H+ + Maleylacetate in the cytosol. 5-fluoromuconolactone lactonohydrolase (EC 3.1.1.45), encoded by mgy:MGMSRv2__3679 or pla:Plav_2252.
- 4-Fluoromuconolactone + H2O ⇌ 2 H+ + F- + Maleylacetate in the cytosol. 4-fluoromuconolactone lactonohydrolase (EC 3.1.1.45), encoded by mgy:MGMSRv2__3679 or pla:Plav_2252.
- 4-Fluoromuconolactone → 3-Fluoro-cis,cis-muconate + H+ in the cytosol. 4-fluoromuconolactone lyase (decyclizing) (EC 5.5.1.1), encoded by bkw:BkAM31D_16425.

Subsystem: Fluorobenzoate degradation